One subsystem of bin42.mdl (vicru93/Community-scale-metabolic-modelling-in-AD), a genome-scale metabolic model of an organism or community that the file does not name: 5 reactions and 6 genes.
The model file names no subsystems; reactions are grouped by the subsystem or pathway that their identifiers have in BiGG, VMH, KEGG or MetaCyc, so a group may be only a fragment of its pathway.

1. magnesium transport in/out via permease (no H+), EC 1.A.35.-.-
   Mg [cytosol] ⇌ Mg [extracellular space]
   Genes: bin42.fa_assembly.RAST.CDS.1132_mRNA and bin42.fa_assembly.RAST.CDS.902 and bin42.fa_assembly.RAST.CDS.1132 and bin42.fa_assembly.RAST.CDS.902_mRNA

2. iron (II) transport via diffusion (extracellular to periplasm)
   Fe2+ [cytosol] ⇌ Fe2+ [extracellular space]
   Genes: bin42.fa_assembly.RAST.CDS.1870_mRNA and bin42.fa_assembly.RAST.CDS.1870

3. H2Ot5
   H2O [extracellular space] ⇌ H2O [cytosol]

4. sulfite transport via diffusion (extracellular to periplasm)
   Sulfite [cytosol] ⇌ Sulfite [extracellular space]

5. thiosulfate transport via diffusion (extracellular to periplasm)
   H2S2O3 [cytosol] ⇌ H2S2O3 [extracellular space]

Genes: bin42.fa_assembly.RAST.CDS.1132_mRNA, bin42.fa_assembly.RAST.CDS.902, bin42.fa_assembly.RAST.CDS.1132, bin42.fa_assembly.RAST.CDS.902_mRNA, bin42.fa_assembly.RAST.CDS.1870_mRNA, bin42.fa_assembly.RAST.CDS.1870

Subsystem: Transport, Outer Membrane Porin